bin_006 (David-Lee86/min-com-choc): L-citrulline degradation
Organism: an organism or community that the file does not name
3 reactions and 2 genes.

reaction | equation | compartment | EC | gene rule | PMID
RXN-14196: ATP:carbamate phosphotransferase | carbamate + ATP <=> carbamoyl phosphate + ADP | cytosol | - | - | -
ORNCARBAMTRANSFER-RXN: Carbamoyl-phosphate:L-ornithine carbamoyltransferase | L-ornithine + carbamoyl phosphate <=> H+ + L-citrulline + phosphate | cytosol | - | (bin_006_contig63_145841_146551_-) or (bin_006_contig63_141991_142995_-) | -
RXN0-5222: cyanase | carbamate + 2 H+ => CO2 + ammonium | cytosol | - | - | -

Genes: bin_006_contig63_145841_146551_-, bin_006_contig63_141991_142995_-